One subsystem of Solanum_lycopersicum_SEED_model (dengxiao01/model_contorl), a genome-scale metabolic model of Solanum lycopersicum: 6 reactions and 9 genes.
The model file names no subsystems; reactions are grouped by the subsystem or pathway that their identifiers have in BiGG, VMH, KEGG or MetaCyc, so a group may be only a fragment of its pathway.

- Feruloyl-CoA + Tyramine => CoA + H+ + N-Feruloyltyramine in the cytosol_0. Feruloyl-CoA:tyramine N-(hydroxycinnamoyl)transferase (EC 2.3.1.110), encoded by Solyc10g084640.1.1.
- H2O + cis-octadec-9-enoyl-coa => CoA + H+ + Oleate in the peroxisome_0. acyl-coa thiolase (c18:1(c9)) (EC 3.1.2.-, 3.1.2.2), encoded by Solyc01g094550.2.1 or Solyc01g094530.2.1.
- NADPH + O2 + H+ + 4-Coumarate => H2O + NADP + Caffeate in the cytosol_0. RXN-1103, encoded by Solyc10g078220.1.1 or Solyc01g096670.2.1 or Solyc01g009370.1.1 or Solyc10g078240.1.1 or Solyc10g078230.1.1.
- NADPH + O2 + H+ + 4-Coumarate => H2O + NADP + Caffeate in the endoplasmic_Reticulum_0. RXN-1103, encoded by Solyc10g078220.1.1 or Solyc01g096670.2.1 or Solyc01g009370.1.1 or Solyc10g078240.1.1 or Solyc10g078230.1.1.
- NADP + (9Z)-18-hydroxyoctadec-9-enoate <=> NADPH + H+ + 18-Oxooleate in the cytosol_0. RXN-2121 (EC 1.1.1.-), encoded by Solyc06g062600.2.1.
- H2O + NADP + 18-Oxooleate <=> NADPH + 2 H+ + 1,18-9Z-octadecenedioic acid in the cytosol_0. RXN-2122 (EC 1.2.1.-), encoded by unknown gene.

Subsystem: suberin monomers biosynthesis